Pathway: Toluene degradation - Pseudomonas sp. MM213
KEGG pathway psmd00623
Organism: Pseudomonas sp. MM213 (Prokaryotes > Bacteria > other Gammaproteobacteria > Pseudomonas)
The steps and any description are KEGG's general ones. This genome's genes are matched to them by orthology.
Only part of this genome's gene assignments is listed here.
Class: Metabolism > Xenobiotics biodegradation and metabolism

Reactions
- 4-Methylcatechol => 3-Methyl-cis,cis-hexadienedioate. 4-Methylcatechol + Oxygen <=> 3-Methyl-cis,cis-hexadienedioate (R05299, EC 1.13.11.1). Catalysed by catechol 1,2-dioxygenase: catA (K5R88_03380).
